Base excision repair - Salmonella enterica subsp. enterica serovar Typhimurium DT104
KEGG pathway send03410
Organism: Salmonella enterica subsp. enterica serovar Typhimurium DT104 (Prokaryotes > Bacteria > Enterobacteria > Salmonella)
Derived from the reference map by orthology, which does not show that the pathway is active here.
Class: Genetic Information Processing > Replication and repair

[Genes]
nth (DT104_14261): endonuclease III [K10773; EC 3.2.2.-, 4.2.99.18]
ung (DT104_27011): Uracil-DNA glycosylase [K03648; EC 3.2.2.27]
mutY (DT104_31071): A/G-specific adenine glycosylase [K03575; EC 3.2.2.31]
mutM (DT104_37101): formamidopyrimidine-DNA glycosylase [K10563; EC 3.2.2.23, 4.2.99.18]
nei (DT104_07501): endonuclease VIII, DNA N-glycosylase with an AP lyase activity [K05522; EC 3.2.2.-, 4.2.99.18]
alkA (DT104_21841): DNA-3-methyladenine glycosidase II [K01247; EC 3.2.2.21]
tag (DT104_36271): 3-methyladenine DNA glycosylase I, constitutive [K01246; EC 3.2.2.20]
mug (DT104_32091): G/U mismatch-specific DNA glycosylase [K03649; EC 3.2.2.28]
xthA (DT104_12781): exodeoxyribonuclease III [K01142; EC 3.1.11.2]
nfo (DT104_22631): Probable endonuclease IV [K01151; EC 3.1.21.2]
polA (DT104_40071): DNA polymerase I [K02335; EC 2.7.7.7]
recJ (DT104_30381): single-stranded DNA-specific exonuclease [K07462; EC 3.1.-.-]
DT104_37231: putative DNA ligase [K01972; EC 6.5.1.2]
ligA (DT104_24801): DNA ligase [K01972; EC 6.5.1.2]
